Folate biosynthesis in Chlamydia psittaci 08DC60
Subsystem of Path2Models BMID000000142238, a genome-scale metabolic model of Chlamydia psittaci 08DC60. It holds 10 reactions and 3 genes.
The model assigns no subsystems; reactions are grouped by the KEGG pathway of their KEGG reaction, so a group may be only a fragment of its pathway. Arrows are two-way because the pipeline did not curate directions.

- H(+) + NADH(2-) + folate ⇌ dihydrofolate(2-) + NAD(+) in the intracellular. dihydrofolate:NAD+ oxidoreductase (EC 1.5.1.3), encoded by CPS0D_1076. KEGG R02235.
- H(+) + NADH(2-) + dihydrofolate(2-) ⇌ (6S)-5,6,7,8-tetrahydrofolate + NAD(+) in the intracellular. 5,6,7,8-tetrahydrofolate:NAD+ oxidoreductase (EC 1.5.1.3), encoded by CPS0D_1076. KEGG R00936.
- 2 H(+) + 2 NADH(2-) + folate ⇌ (6S)-5,6,7,8-tetrahydrofolate + 2 NAD(+) in the intracellular. 5,6,7,8-tetrahydrofolate:NAD+ oxidoreductase (EC 1.5.1.3), encoded by CPS0D_1076. KEGG R00937.
- H(+) + dihydrofolate(2-) + NADPH ⇌ NADP(+) + (6S)-5,6,7,8-tetrahydrofolate in the intracellular. 5,6,7,8-tetrahydrofolate:NADP+ oxidoreductase (EC 1.5.1.3), encoded by CPS0D_1076. KEGG R00939.
- H(+) + NADPH + folate ⇌ dihydrofolate(2-) + NADP(+) in the intracellular. dihydrofolate:NADP+ oxidoreductase (EC 1.5.1.3), encoded by CPS0D_1076. KEGG R02236.
- 2 H(+) + 2 NADPH + folate ⇌ 2 NADP(+) + (6S)-5,6,7,8-tetrahydrofolate in the intracellular. 5,6,7,8-tetrahydrofolate:NADP+ oxidoreductase (EC 1.5.1.3), encoded by CPS0D_1076. KEGG R00940.
- H(+) + 2-Amino-4-hydroxy-6-hydroxymethyl-7,8-dihydropteridine diphosphate + AMP ⇌ ATP + 2-amino-6-(hydroxymethyl)-7,8-dihydropteridin-4-ol in the intracellular. ATP:2-amino-4-hydroxy-6-hydroxymethyl-7,8-dihydropteridine 6'-pyrophosphotransferase (EC 2.7.6.3), encoded by CPS0D_1077. KEGG R03503.
- H2O + 7,8-dihydropteroate ⇌ 4-aminobenzoate + 2-amino-6-(hydroxymethyl)-7,8-dihydropteridin-4-ol in the intracellular. 2-amino-4-hydroxy-6-hydroxymethyl-7,8-dihydropteridine:4-aminobenzoate 2-amino-4-hydroxydihydropteridine-6-methenyltransferase (EC 2.5.1.15), encoded by CPS0D_1077. KEGG R03066.
- 7,8-dihydroneopterin ⇌ glycolaldehyde + 2-amino-6-(hydroxymethyl)-7,8-dihydropteridin-4-ol in the intracellular. 2-amino-4-hydroxy-6-(D-erythro-1,2,3-trihydroxypropyl)-7,8-dihydropteridine glycolaldehyde-lyase (EC 4.1.2.25), encoded by CPS0D_1078. KEGG R03504.
- 2-Amino-4-hydroxy-6-hydroxymethyl-7,8-dihydropteridine diphosphate + 4-aminobenzoate ⇌ diphosphate(3-) + 7,8-dihydropteroate in the intracellular. 2-amino-4-hydroxy-6-hydroxymethyl-7,8-dihydropteridine-diphosphate:4-aminobenzoate 2-amino-4-hydroxydihydropteridine-6-methenyltransferase (EC 2.5.1.15), encoded by CPS0D_1077. KEGG R03067.

Genes: CPS0D_1076, CPS0D_1077, CPS0D_1078